Sulfur metabolism in an organism or community that the file does not name
Subsystem of HOT1A3_DRAM_gapfill_model_SEED_model (wosnat/HOT1A3-model), a genome-scale metabolic model of an organism or community that the file does not name. It holds 4 reactions and 7 genes.
The model file names no subsystems; reactions are grouped by the subsystem or pathway that their identifiers have in BiGG, VMH, KEGG or MetaCyc, so a group may be only a fragment of its pathway.

1. hydrogen-sulfide:NADP+ oxidoreductase, EC 1.8.1.2, 1.8.2.2
   3 H2O + 3 NADP + H2S <-> 3 NADPH + 3 H+ + Sulfite  (cytosol_0)
   Genes: ACZ81_RS16285 or ACZ81_RS16290

2. thiosulfate:cyanide sulfurtranserase, EC 2.8.1.1
   HCN + H2S2O3 <-> H+ + Sulfite + Thiocyanate  (cytosol_0)
   Genes: ACZ81_RS00320 or ACZ81_RS10460

3. 3 Phospho 5 adenylyl sulfate 3 phosphohydrolase, EC 3.1.3.7
   H2O + 3-phosphoadenylylsulfate -> Phosphate + APS  (cytosol_0)
   Genes: ACZ81_RS06085 or ACZ81_RS19370

4. adenosine 3 5 bisphosphate sulfite oxidized thioredoxin oxidoreductase 3 phosphoadenosine 5 phosphosulfate forming, EC 1.8.4.8
   3-phosphoadenylylsulfate + trdrd -> Adenosine 3-5-bisphosphate + H+ + Sulfite + trdox  (cytosol_0)
   Genes: ACZ81_RS16280